One subsystem of Prokaryote_Universal (emmamglass/reconstructor), a genome-scale metabolic model of an organism or community that the file does not name: 3 reactions.
The model file names no subsystems; reactions are grouped by the subsystem or pathway that their identifiers have in BiGG, VMH, KEGG or MetaCyc, so a group may be only a fragment of its pathway.

- O2 + 2 H+ + Pentagalloyl-beta-D-glucose ⇌ 2 H2O + Eugeniin in the cytosol. RXN-8719 (EC 1.10.3.-), no gene assigned.
- O2 + 4 Eugeniin ⇌ 2 H2O + 2 cornusiin E in the cytosol. rxn41158_c, no gene assigned.
- O2 + 2 Pentagalloyl-beta-D-glucose ⇌ 2 H2O + 2 Eugeniin in the cytosol. rxn42929_c, no gene assigned.

Subsystem: cornusiin E biosynthesis